One subsystem of AGORA2 Staphylococcus aureus subsp aureus IS K, a genome-scale metabolic model of Staphylococcus aureus subsp aureus IS K, version 2.01: 5 reactions and 6 genes.

reaction | equation | compartment | EC | gene rule | PMID
Hydroxymethylglutaryl CoA synthase | CoA + H+ + Hydroxymethylglutaryl-CoA <-> Acetoacetyl-CoA + Acetyl-CoA + H2O | cytosol | 2.3.3.10 | ISK_RS00150 | -
Mevalonate Kinase (ATP) Cytosol | ATP + (R)-mevalonate -> (R)-5-phosphonatomevalonate(3-) + ADP + H+ | cytosol | - | ISK_RS00340 | -
Phosphomevalonate Kinase, Cytosol | (R)-5-phosphonatomevalonate(3-) + ATP -> (R)-5-Diphosphomevalonate + ADP | cytosol | - | ISK_RS00330 | -
Diphosphomevalonate Decarboxylase, Cytosol | (R)-5-Diphosphomevalonate + ATP -> ADP + CO2 + Isopentenyl diphosphate + phosphate | cytosol | - | ISK_RS00335 | -
Isopentenyl-Diphosphate D-Isomerase | Isopentenyl diphosphate <-> Dimethylallyl diphosphate | cytosol | 5.3.3.2 | ISK_RS09010 or ISK_RS04370 | -

Subsystem: Squalene and cholesterol synthesis